PHOSPHATIDYLINOSITOL PHOSPHATE METABOLISM in an organism or community that the file does not name
Subsystem of AUG25_reduced_model_CF_ZeLa_P6_Bio17 (LewisLabUCSD/iCHO3K), a genome-scale metabolic model of an organism or community that the file does not name. It holds 19 reactions and 18 genes.

1. H2 phosphoethanolaminyl transferase, endoplasmic reticulum
   phosphatidylethanolamine + mannosyl-glucosaminyl-acylphosphatidylinositiol (h2) => Diacylglycerol + phosphoethanolaminyl-mannosyl-glucosylaminyl-acylphosphatidylinositol (h5)  (endoplasmic reticulum)
   Genes: Pign

2. H4 phosphoethanolaminyl transferase, endoplasmic reticulum
   phosphatidylethanolamine + trimannosyl-glucosaminyl-acylphosphatidylinositol (h4) => Diacylglycerol + phosphoethanolaminyl-trimannosyl-glucosaminyl-acylphosphatidylinositol (h6)  (endoplasmic reticulum)
   Genes: Pigo and Pigf

3. H6' phosphoethanolaminyl transferase, endoplasmic reticulum
   phosphatidylethanolamine + phosphoethanolaminyl-trimannosyl-glucosaminyl-acylphosphatidylinositol (h6) => Diacylglycerol + (phosphoethanolaminyl-mannosyl),(phosphoethanolaminyl)-dimannosyl-glucosaminyl-acylphosphatidylinositol (h7)  (endoplasmic reticulum)
   Genes: Pigf

4. H7' phosphoethanolaminyl transferase, endoplasmic reticulum
   phosphatidylethanolamine + (phosphoethanolaminyl-mannosyl),(phosphoethanolaminyl)-dimannosyl-glucosaminyl-acylphosphatidylinositol (h7) => Diacylglycerol + {[pe-man-],[pe-]man},{pe-}man-glcn-acylpi  (endoplasmic reticulum)
   Genes: Pign

5. H8 transamidase, endoplasmic reticulum
   {[pe-man-],[pe-]man},{pe-}man-glcn-acylpi + glycophosphatidylinositol (gpi)-anchored protein precursor => {[(prot-pe-man),(pe)-man],[pe]}-man-glcn-acylpi + glycophosphatidylinositol (gpi) signal sequence (c-terminal peptide)  (endoplasmic reticulum)
   Genes: Pigu and Gpaa1 and Pigk and Pigs and Pigt

6. glycophosphatidylinositol (GPI) deacylase, endoplasmic reticulum
   h2o + {[(prot-pe-man),(pe)-man],[pe]}-man-glcn-acylpi => H+ + hexadecanoate (n-c16:0) + deacylated-glycophosphatidylinositol (gpi)-anchored protein  (endoplasmic reticulum)
   Genes: Pgap1

7. H6 phosphoethanolaminyl transferase, endoplasmic reticulum
   phosphatidylethanolamine + (dimannosyl),(phosphoethanolaminyl)-mannosyl-glucosylaminyl-acylphosphatidylinositol (h6) => Diacylglycerol + (phosphoethanolaminyl-dimannosyl),(phosphoethanolaminyl)-mannosyl-glucosaminyl-acylphosphatidylinositol (h7)  (endoplasmic reticulum)
   Genes: Pigo and Pigf

8. H7' transamidase, endoplasmic reticulum
   (phosphoethanolaminyl-dimannosyl),(phosphoethanolaminyl)-mannosyl-glucosaminyl-acylphosphatidylinositol (h7) + glycophosphatidylinositol (gpi)-anchored protein precursor => (phosphoethanolaminyl-dimannosyl),(phosphoethanolaminyl)-mannosyl-glucosaminyl-acylphosphatidylinositol + glycophosphatidylinositol (gpi) signal sequence (c-terminal peptide)  (endoplasmic reticulum)
   Genes: Pigu and Gpaa1 and Pigk and Pigs and Pigt

9. glycophosphatidylinositol (GPI) deacylase, endoplasmic reticulum
   h2o + (phosphoethanolaminyl-dimannosyl),(phosphoethanolaminyl)-mannosyl-glucosaminyl-acylphosphatidylinositol => H+ + hexadecanoate (n-c16:0) + deacylated-(phosphoethanolaminyl-dimannosyl),(phosphoethanolaminyl)-mannosyl-glucosaminyl-acylphosphatidylinositol  (endoplasmic reticulum)
   Genes: Pgap1

10. H7 phosphoethanolaminyl transferase, endoplasmic reticulum
   phosphatidylethanolamine + (phosphoethanolaminyl-dimannosyl),(phosphoethanolaminyl)-mannosyl-glucosaminyl-acylphosphatidylinositol (h7) => Diacylglycerol + {[pe-man-],[pe-]man},{pe-}man-glcn-acylpi  (endoplasmic reticulum)
   Genes: Pigf and Pigg

11. phosphatidylinositol-3,5-bisphosphate 3-phosphatase
   h2o + 1-phosphatidyl-1d-myo-inositol 3,5-bisphosphate(5-) => phosphate + 1-phosphatidyl-1d-myo-inositol 5-phosphate(3-)  (cytosol)
   Genes: Mtmr3

12. phosphatidylinositol-3-phosphate 3-phosphatase
   h2o + 1-phosphatidyl-1d-myo-inositol 3-phosphate(3-) => phosphate + 1-phosphatidyl-1d-myo-inositol(1-)  (cytosol)
   Genes: Mtmr3

13. RE1441, EC 2.7.1.150
   atp c10h12n5o13p3 + 1-phosphatidyl-1d-myo-inositol(1-) => H+ + adp c10h12n5o10p2 + 1-phosphatidyl-1d-myo-inositol 5-phosphate(3-)  (endoplasmic reticulum)
   Genes: Pip4k2a or Pip4k2b or Pip4k2c

14. RE1448
   h2o + 1-phosphatidyl-1d-myo-inositol 5-phosphate(3-) => phosphate + 1-phosphatidyl-1d-myo-inositol(1-)  (endoplasmic reticulum)
   Genes: LOC100753123

15. RE2972, EC 2.7.1.149
   atp c10h12n5o13p3 + 1-phosphatidyl-1d-myo-inositol 5-phosphate(3-) <=> H+ + adp c10h12n5o10p2 + phosphatidylinositol 4,5-bisphosphate  (endoplasmic reticulum)
   Genes: Pip4k2a or Pip4k2b or Pip4k2c

16. RE1447, EC 3.1.3.66, 3.1.3.78
   h2o + phosphatidylinositol 4,5-bisphosphate <=> phosphate + 1-phosphatidyl-1d-myo-inositol 5-phosphate(3-)  (mitochondrion)
   Genes: Oxsm

17. RE2972, EC 2.7.1.149
   atp c10h12n5o13p3 + 1-phosphatidyl-1d-myo-inositol 5-phosphate(3-) => H+ + adp c10h12n5o10p2 + phosphatidylinositol 4,5-bisphosphate  (mitochondrion)
   Genes: Pi4ka or Pi4kb

18. RE1957
   atp c10h12n5o13p3 + 1-phosphatidyl-1d-myo-inositol 3,5-bisphosphate(5-) => H+ + adp c10h12n5o10p2 + 1-phosphatidyl-1d-myo-inositol 3,4,5-trisphosphate(7-)  (endoplasmic reticulum)
   Genes: Pip4k2a or Pip4k2b or Pip4k2c

19. RE3268
   h2o + 1-phosphatidyl-1d-myo-inositol 3,4,5-trisphosphate(7-) <=> phosphate + 1-phosphatidyl-1d-myo-inositol 3,5-bisphosphate(5-)  (endoplasmic reticulum)
   Genes: LOC100753123